Pathway: Glycolysis / Gluconeogenesis - Streptomyces sp. Mg1
KEGG pathway strm00010
Organism: Streptomyces sp. Mg1 (Prokaryotes > Bacteria > Actinomycetota > Streptomyces)
The steps and any description are KEGG's general ones. This genome's genes are matched to them by orthology.
Class: Metabolism > Carbohydrate metabolism

Glycolysis is the process of converting glucose into pyruvate and generating small amounts of ATP (energy) and NADH (reducing power). It is a central pathway that produces important precursor metabolites: six-carbon compounds of glucose-6P and fructose-6P and three-carbon compounds of glycerone-P, glyceraldehyde-3P, glycerate-3P, phosphoenolpyruvate, and pyruvate. Acetyl-CoA, another important precursor metabolite, is produced by oxidative decarboxylation of pyruvate. When the enzyme genes of this pathway are examined in completely sequenced genomes, the reaction steps of three-carbon compounds from glycerone-P to pyruvate form a conserved core module, which is found in almost all organisms and which sometimes contains operon structures in bacterial genomes. Gluconeogenesis is a synthesis pathway of glucose from noncarbohydrate precursors. It is essentially a reversal of glycolysis with minor variations of alternative paths.

Glycolysis (Embden-Meyerhof pathway), glucose => pyruvate (module M00001, complete in this genome):
1) alpha-D-Glucose => alpha-D-Glucose 6-phosphate. ATP + alpha-D-Glucose <=> ADP + alpha-D-Glucose 6-phosphate (R01786, EC 2.7.1.2). Catalysed by glucokinase: M444_10890, M444_16240, M444_25525. Alternatively: Polyphosphate + alpha-D-Glucose <=> Polyphosphate + alpha-D-Glucose 6-phosphate (R02189, EC 2.7.1.63). Catalysed by polyphosphate glucokinase: M444_22200.
2) alpha-D-Glucose 6-phosphate <=> D-Fructose 6-phosphate (R13199, EC 5.3.1.9). Catalysed by glucose-6-phosphate isomerase: M444_09900.
3) D-Fructose 6-phosphate => D-Fructose 1,6-bisphosphate. ATP + D-Fructose 6-phosphate <=> ADP + D-Fructose 1,6-bisphosphate (R00756, EC 2.7.1.11). Catalysed by 6-phosphofructokinase 2: M444_33510; ATP-dependent phosphofructokinase / diphosphate-dependent phosphofructokinase: M444_10855, M444_23825, M444_28665.
4) D-Fructose 1,6-bisphosphate <=> Glycerone phosphate + D-Glyceraldehyde 3-phosphate (R01068, EC 4.1.2.13). Catalysed by fructose-bisphosphate aldolase, class II: M444_06060, M444_18830.
5) Glycerone phosphate <=> D-Glyceraldehyde 3-phosphate. D-Glyceraldehyde 3-phosphate <=> Glycerone phosphate (R01015, EC 5.3.1.1). Catalysed by triosephosphate isomerase (TIM): M444_09915.
6) D-Glyceraldehyde 3-phosphate <=> 3-Phospho-D-glyceroyl phosphate. D-Glyceraldehyde 3-phosphate + Orthophosphate + NAD+ <=> 3-Phospho-D-glyceroyl phosphate + NADH + H+ (R01061, EC 1.2.1.12). Catalysed by glyceraldehyde 3-phosphate dehydrogenase (phosphorylating): M444_09925, M444_27830, M444_32480.
7) 3-Phospho-D-glyceroyl phosphate <=> 3-Phospho-D-glycerate. ATP + 3-Phospho-D-glycerate <=> ADP + 3-Phospho-D-glyceroyl phosphate (R01512, EC 2.7.2.3). Catalysed by phosphoglycerate kinase: pgk (M444_09920).
8) 3-Phospho-D-glycerate <=> 2-Phospho-D-glycerate. 2-Phospho-D-glycerate <=> 3-Phospho-D-glycerate (R01518, EC 5.4.2.11). Catalysed by 2,3-bisphosphoglycerate-dependent phosphoglycerate mutase: M444_16405; 2,3-bisphosphoglycerate-dependent phosphoglycerate mutase: M444_29760.
9) 2-Phospho-D-glycerate <=> Phosphoenolpyruvate. 2-Phospho-D-glycerate <=> Phosphoenolpyruvate + H2O (R00658, EC 4.2.1.11). Catalysed by enolase 1/2/3: eno (M444_14555).
10) Phosphoenolpyruvate => Pyruvate. ATP + Pyruvate <=> ADP + Phosphoenolpyruvate (R00200, EC 2.7.1.40). Catalysed by pyruvate kinase: M444_10180, M444_23810.

Gluconeogenesis, oxaloacetate => fructose-6P (module M00003, complete in this genome):
1) Oxaloacetate => Phosphoenolpyruvate. GTP + Oxaloacetate <=> GDP + Phosphoenolpyruvate + CO2 (R00431, EC 4.1.1.32). Catalysed by phosphoenolpyruvate carboxykinase (GTP): M444_21810. Alternatively: ITP + Oxaloacetate <=> IDP + Phosphoenolpyruvate + CO2 (R00726, EC 4.1.1.32). Catalysed by phosphoenolpyruvate carboxykinase (GTP): M444_21810.
2) Phosphoenolpyruvate <=> 2-Phospho-D-glycerate. Reaction R00658 (eno), as in step 9 of module M00001.
3) 2-Phospho-D-glycerate <=> 3-Phospho-D-glycerate. Reaction R01518 (M444_16405, M444_29760), as in step 8 of module M00001.
4) 3-Phospho-D-glycerate <=> 3-Phospho-D-glyceroyl phosphate. Reaction R01512 (pgk), as in step 7 of module M00001.
5) 3-Phospho-D-glyceroyl phosphate <=> D-Glyceraldehyde 3-phosphate. Reaction R01061 (M444_09925, M444_27830, M444_32480), as in step 6 of module M00001.
6) D-Glyceraldehyde 3-phosphate <=> Glycerone phosphate. Reaction R01015 (M444_09915), as in step 5 of module M00001.
7) Glycerone phosphate + D-Glyceraldehyde 3-phosphate <=> D-Fructose 1,6-bisphosphate. Reaction R01068 (M444_06060, M444_18830), as in step 4 of module M00001.
8) D-Fructose 1,6-bisphosphate => D-Fructose 6-phosphate. D-Fructose 1,6-bisphosphate + H2O <=> D-Fructose 6-phosphate + Orthophosphate (R00762, EC 3.1.3.11). Catalysed by fructose-1,6-bisphosphatase II: M444_22165.

Pyruvate oxidation, pyruvate => acetyl-CoA (module M00307, complete in this genome):
1) Pyruvate + Thiamin diphosphate => 2-(alpha-Hydroxyethyl)thiamine diphosphate. Pyruvate + Thiamin diphosphate <=> 2-(alpha-Hydroxyethyl)thiamine diphosphate + CO2 (R00014, EC 1.2.4.1). Catalysed by pyruvate dehydrogenase E1 component subunit alpha: M444_02120; pyruvate dehydrogenase E1 component subunit beta: M444_02125; pyruvate dehydrogenase E1 component: M444_11190, M444_11970.
2) 2-(alpha-Hydroxyethyl)thiamine diphosphate + Enzyme N6-(lipoyl)lysine <=> [Dihydrolipoyllysine-residue acetyltransferase] S-acetyldihydrolipoyllysine + Thiamin diphosphate (R03270, EC 1.2.4.1). Catalysed by pyruvate dehydrogenase E1 component subunit alpha: M444_02120; pyruvate dehydrogenase E1 component subunit beta: M444_02125; pyruvate dehydrogenase E1 component: M444_11190, M444_11970.
3) [Dihydrolipoyllysine-residue acetyltransferase] S-acetyldihydrolipoyllysine <=> Acetyl-CoA + Enzyme N6-(dihydrolipoyl)lysine. Acetyl-CoA + Enzyme N6-(dihydrolipoyl)lysine <=> CoA + [Dihydrolipoyllysine-residue acetyltransferase] S-acetyldihydrolipoyllysine (R02569, EC 2.3.1.12). Catalysed by pyruvate dehydrogenase E2 component (dihydrolipoyllysine-residue acetyltransferase): M444_02130, M444_11165.
  Alternative to steps 1-3: Pyruvate => Acetyl-CoA. Pyruvate + CoA + NAD+ <=> Acetyl-CoA + CO2 + NADH + H+ (R00209, EC 1.2.1.104). Catalysed by pyruvate dehydrogenase E1 component subunit alpha: M444_02120; pyruvate dehydrogenase E1 component subunit beta: M444_02125; pyruvate dehydrogenase E1 component: M444_11190, M444_11970; dihydrolipoyl dehydrogenase: M444_03925, M444_11160; pyruvate dehydrogenase E2 component (dihydrolipoyllysine-residue acetyltransferase): M444_02130, M444_11165. Alternatively: 2 Reduced ferredoxin + Acetyl-CoA + CO2 + 2 H+ <=> 2 Oxidized ferredoxin + Pyruvate + CoA (R01196, EC 1.2.7.11). Catalysed by 2-oxoglutarate/2-oxoacid ferredoxin oxidoreductase subunit alpha: M444_20440; 2-oxoglutarate/2-oxoacid ferredoxin oxidoreductase subunit beta: M444_20435.
4) Enzyme N6-(dihydrolipoyl)lysine <=> Enzyme N6-(lipoyl)lysine. Enzyme N6-(dihydrolipoyl)lysine + NAD+ <=> Enzyme N6-(lipoyl)lysine + NADH + H+ (R07618, EC 1.8.1.4). Catalysed by dihydrolipoyl dehydrogenase: M444_03925, M444_11160.

Further reactions:
  alpha-D-Glucose <=> beta-D-Glucose (R01602, EC 5.1.3.3). Catalysed by aldose 1-epimerase: M444_18820.
  beta-D-Glucose => beta-D-Glucose 6-phosphate. ATP + beta-D-Glucose <=> ADP + beta-D-Glucose 6-phosphate (R01600, EC 2.7.1.2). Catalysed by glucokinase: M444_10890, M444_16240, M444_25525.
  beta-D-Glucose => beta-D-Glucose 6-phosphate. Polyphosphate + beta-D-Glucose <=> Polyphosphate + beta-D-Glucose 6-phosphate (R02187, EC 2.7.1.63). Catalysed by polyphosphate glucokinase: M444_22200.
  alpha-D-Glucose 6-phosphate <=> beta-D-Glucose 6-phosphate (R02739, EC 5.3.1.9). Catalysed by glucose-6-phosphate isomerase: M444_09900.
  alpha-D-Glucose 6-phosphate <=> beta-D-Fructose 6-phosphate (R02740, EC 5.3.1.9). Catalysed by glucose-6-phosphate isomerase: M444_09900.
  D-Fructose 6-phosphate <=> D-Fructose 1,6-bisphosphate. Diphosphate + D-Fructose 6-phosphate <=> Orthophosphate + D-Fructose 1,6-bisphosphate (R00764, EC 2.7.1.90). Catalysed by ATP-dependent phosphofructokinase / diphosphate-dependent phosphofructokinase: M444_10855, M444_23825, M444_28665.
  Pyruvate <=> Phosphoenolpyruvate. ATP + Pyruvate + H2O <=> AMP + Phosphoenolpyruvate + Orthophosphate (R00199, EC 2.7.9.2). Catalysed by pyruvate, water dikinase: M444_02175.
  Pyruvate <=> Phosphoenolpyruvate. ATP + Pyruvate + Orthophosphate <=> AMP + Phosphoenolpyruvate + Diphosphate (R00206, EC 2.7.9.1). Catalysed by pyruvate, orthophosphate dikinase: M444_12290, M444_33645.
  Acetyl-CoA => Acetate. ATP + Acetate + CoA <=> ADP + Acetyl-CoA + Orthophosphate (R00229, EC 6.2.1.13). Catalysed by acetate---CoA ligase (ADP-forming): M444_15695.
  Acetate => Acetyl-CoA. ATP + Acetate + CoA <=> AMP + Diphosphate + Acetyl-CoA (R00235, EC 6.2.1.1). Catalysed by acetyl-CoA synthetase: M444_02115, M444_19170, M444_27100.
  Acetaldehyde <=> Acetate. Acetaldehyde + NAD+ + H2O <=> Acetate + NADH + H+ (R00710, EC 1.2.1.3). Catalysed by aldehyde dehydrogenase (NAD+): M444_07555, M444_08865, M444_11760, M444_19435, M444_21565, M444_28055.
  Acetaldehyde <=> Acetate. Acetaldehyde + NADP+ + H2O <=> Acetate + NADPH + H+ (R00711, EC 1.2.1.-). Catalysed by aldehyde dehydrogenase: M444_28985.
  Ethanol <=> Acetaldehyde. Ethanol + NADP+ <=> Acetaldehyde + NADPH + H+ (R00746, EC 1.1.1.2). Catalysed by alcohol dehydrogenase (NADP+): M444_21710.
  Ethanol <=> Acetaldehyde. Ethanol + NAD+ <=> Acetaldehyde + NADH + H+ (R00754, EC 1.1.1.1). Catalysed by S-(hydroxymethyl)glutathione dehydrogenase / alcohol dehydrogenase: M444_08860, M444_11675.
  D-Glucose => alpha-D-Glucose 6-phosphate. Protein N(pi)-phospho-L-histidine + D-Glucose <=> Protein histidine + alpha-D-Glucose 6-phosphate (R02738, EC 2.7.1.199). Catalysed by sugar PTS system EIIA component: M444_07120.
  Salicin => Salicin 6-phosphate. Protein N(pi)-phospho-L-histidine + Salicin <=> Protein histidine + Salicin 6-phosphate (R04394, EC 2.7.1.-). Catalysed by sugar PTS system EIIA component: M444_07120.
  Salicin 6-phosphate => beta-D-Glucose 6-phosphate. Salicin 6-phosphate + H2O <=> Salicyl alcohol + beta-D-Glucose 6-phosphate (R05134, EC 3.2.1.86). Catalysed by 6-phospho-beta-glucosidase: M444_13020, M444_27870.
  Arbutin => Arbutin 6-phosphate. Protein N(pi)-phospho-L-histidine + Arbutin <=> Protein histidine + Arbutin 6-phosphate (R05132, EC 2.7.1.-). Catalysed by sugar PTS system EIIA component: M444_07120.
  Arbutin 6-phosphate => beta-D-Glucose 6-phosphate. Arbutin 6-phosphate + H2O <=> Hydroquinone + beta-D-Glucose 6-phosphate (R05133, EC 3.2.1.86). Catalysed by 6-phospho-beta-glucosidase: M444_13020, M444_27870.

Compounds on the reference map, across all species:
Pyruvate; Acetyl-CoA; D-Glucose; Acetate; Oxaloacetate; Thiamin diphosphate; Phosphoenolpyruvate; Acetaldehyde; D-Fructose 6-phosphate; D-Glucose 1-phosphate; Glycerone phosphate; D-Glyceraldehyde 3-phosphate; (S)-Lactate; 3-Phospho-D-glycerate; beta-D-Glucose; 3-Phospho-D-glyceroyl phosphate; alpha-D-Glucose; D-Fructose 1,6-bisphosphate; Ethanol; 2-Phospho-D-glycerate; alpha-D-Glucose 6-phosphate; 2,3-Bisphospho-D-glycerate; beta-D-Glucose 6-phosphate; Salicin; 2-(alpha-Hydroxyethyl)thiamine diphosphate; Arbutin; Arbutin 6-phosphate; Salicin 6-phosphate; Enzyme N6-(lipoyl)lysine; Enzyme N6-(dihydrolipoyl)lysine; [Dihydrolipoyllysine-residue acetyltransferase] S-acetyldihydrolipoyllysine

Modules complete in this genome:
  Glycolysis, core module involving three-carbon compounds (M00002)
  Gluconeogenesis, oxaloacetate => fructose-6P (M00003)
  Glycolysis (Embden-Meyerhof pathway), glucose => pyruvate (M00001)
  Pyruvate oxidation, pyruvate => acetyl-CoA (M00307)

Related pathways:
  Citrate cycle (TCA cycle); Pentose phosphate pathway; Starch and sucrose metabolism; Pyruvate metabolism; Propanoate metabolism; Carbon fixation by Calvin cycle
